Biosynthesis of secondary metabolites - Lachnoanaerobaculum umeaense (part 2 of 2)
KEGG pathway lua01110
Organism: Lachnoanaerobaculum umeaense (Prokaryotes > Bacteria > Clostridia > Lachnoanaerobaculum)
Projected from a reference pathway through KEGG orthologs, so not all of it need apply to this organism.

[Further reactions]
* Pyruvate <=> Acetyl-CoA. 2 Reduced ferredoxin + Acetyl-CoA + CO2 + 2 H+ <=> 2 Oxidized ferredoxin + Pyruvate + CoA (R01196, EC 1.2.7.1). Catalysed by pyruvate-ferredoxin/flavodoxin oxidoreductase: nifJ (D4A81_05530).
* L-Tyrosine <=> 3-(4-Hydroxyphenyl)pyruvate. L-Tyrosine + 2-Oxoglutarate <=> 3-(4-Hydroxyphenyl)pyruvate + L-Glutamate (R00734, EC 2.6.1.1). Catalysed by aspartate aminotransferase: D4A81_05795.
* Dimethylallyl diphosphate <=> tRNA containing 6-isopentenyladenosine. Dimethylallyl diphosphate + tRNA adenine <=> Diphosphate + tRNA containing 6-isopentenyladenosine (R01122, EC 2.5.1.75). Catalysed by tRNA dimethylallyltransferase: miaA (D4A81_05315).
* Dimethylallyl diphosphate <=> 1-Hydroxy-2-methyl-2-butenyl 4-diphosphate. Dimethylallyl diphosphate + 2 Oxidized ferredoxin + H2O <=> 1-Hydroxy-2-methyl-2-butenyl 4-diphosphate + 2 Reduced ferredoxin + 2 H+ (R08210, EC 1.17.7.4). Catalysed by 4-hydroxy-3-methylbut-2-en-1-yl diphosphate reductase: ispH.
* L-Glutamate <=> 2-Oxoglutarate. 2 L-Glutamate + NADP+ <=> L-Glutamine + 2-Oxoglutarate + NADPH + H+ (R00114, EC 1.4.1.13). Catalysed by glutamate synthase (NADPH) small chain: D4A81_04540, gltA (D4A81_07780).
* L-Glutamate <=> L-Glutamyl 5-phosphate. ATP + L-Glutamate <=> ADP + L-Glutamyl 5-phosphate (R00239, EC 2.7.2.11). Catalysed by glutamate 5-kinase: proB (D4A81_05285).
* L-Glutamate <=> N-Acetyl-L-glutamate. Acetyl-CoA + L-Glutamate <=> CoA + N-Acetyl-L-glutamate (R00259, EC 2.3.1.1). Catalysed by glutamate N-acetyltransferase / amino-acid N-acetyltransferase: argJ (D4A81_01525); N-acetylglutamate synthase: D4A81_01520.
* N-Acetyl-L-glutamate <=> N-Acetyl-L-glutamate 5-phosphate. ATP + N-Acetyl-L-glutamate <=> ADP + N-Acetyl-L-glutamate 5-phosphate (R02649, EC 2.7.2.8). Catalysed by acetylglutamate kinase: argB (D4A81_01530).
* 3-Phospho-D-glycerate <=> 3-Phospho-D-glyceroyl phosphate. ATP + 3-Phospho-D-glycerate <=> ADP + 3-Phospho-D-glyceroyl phosphate (R01512, EC 2.7.2.3). Catalysed by phosphoglycerate kinase: pgk (D4A81_00240).
* 3-Phospho-D-glycerate <=> 3-Phosphonooxypyruvate. 3-Phospho-D-glycerate + NAD+ <=> 3-Phosphonooxypyruvate + NADH + H+ (R01513, EC 1.1.1.95). Catalysed by D-3-phosphoglycerate dehydrogenase / 2-oxoglutarate reductase: D4A81_00850.
* L-Serine <=> Pyruvate. L-Serine <=> Pyruvate + Ammonia (R00220, EC 4.3.1.17, 4.3.1.19). Catalysed by L-serine dehydratase: sdaAB (D4A81_06150), sdaAA (D4A81_06155); threonine dehydratase: D4A81_08070.
* O-Phospho-L-serine <=> 3-Phosphonooxypyruvate. O-Phospho-L-serine + 2-Oxoglutarate <=> 3-Phosphonooxypyruvate + L-Glutamate (R04173, EC 2.6.1.52). Catalysed by phosphoserine aminotransferase: serC (D4A81_00845).
* L-Cystathionine <=> L-Homocysteine. L-Cystathionine + H2O <=> L-Homocysteine + Ammonia + Pyruvate (R01286, EC 4.4.1.13). Catalysed by cysteine-S-conjugate beta-lyase: D4A81_01650.
* L-Homocysteine <=> L-Methionine. 5-Methyltetrahydrofolate + L-Homocysteine <=> Tetrahydrofolate + L-Methionine (R00946, EC 2.1.1.13). Catalysed by 5-methyltetrahydrofolate--homocysteine methyltransferase: D4A81_08345; methionine synthase / methylenetetrahydrofolate reductase (NADH): D4A81_08340.
* 2-(2'-Methylthio)ethylmalic acid <=> 3-(2'-Methylthio)ethylmalic acid (R08620, EC 4.2.1.170). Catalysed by 3-isopropylmalate/(R)-2-methylmalate dehydratase large subunit: leuC.
* 2-Oxo-5-methylthiopentanoic acid <=> Homomethionine. 2-Oxo-5-methylthiopentanoic acid + L-Amino acid <=> Homomethionine + 2-Oxo acid (R08622, EC 2.6.1.-). Catalysed by branched-chain amino acid aminotransferase: D4A81_07435.
* D-Glycerate <=> 2-Phospho-D-glycerate. D-Glycerate + ATP <=> 2-Phospho-D-glycerate + ADP (R08572, EC 2.7.1.165). Catalysed by glycerate 2-kinase: D4A81_04435.
* 2-Phospho-D-glycerate <=> Phosphoenolpyruvate. 2-Phospho-D-glycerate <=> Phosphoenolpyruvate + H2O (R00658, EC 4.2.1.11). Catalysed by enolase 1/2/3: D4A81_03935.
* 2-Phospho-D-glycerate <=> 3-Phospho-D-glycerate (R01518, EC 5.4.2.12). Catalysed by 2,3-bisphosphoglycerate-independent phosphoglycerate mutase: D4A81_10830; 2,3-bisphosphoglycerate-independent phosphoglycerate mutase: D4A81_10415.
* Ammonia <=> Carbamoyl phosphate. ATP + Ammonia + HCO3- <=> ADP + Carbamoyl phosphate + H2O (R00150, EC 2.7.2.2). Catalysed by carbamate kinase: D4A81_10805, arcC (D4A81_11215).
* Ammonia <=> L-Glutamine. L-Glutamine + H2O <=> L-Glutamate + Ammonia (R00256, EC 6.3.5.5). Catalysed by carbamoyl-phosphate synthase large subunit: D4A81_01445; carbamoyl-phosphate synthase small subunit: D4A81_00430.
* L-Proline <=> (S)-1-Pyrroline-5-carboxylate. L-Proline + NAD+ <=> (S)-1-Pyrroline-5-carboxylate + NADH + H+ (R01248, EC 1.5.1.2). Catalysed by pyrroline-5-carboxylate reductase: proC (D4A81_03770).
* L-Proline <=> (S)-1-Pyrroline-5-carboxylate. L-Proline + NADP+ <=> (S)-1-Pyrroline-5-carboxylate + NADPH + H+ (R01251, EC 1.5.1.2). Catalysed by pyrroline-5-carboxylate reductase: proC.
* ATP + Glycerol <=> ADP + sn-Glycerol 3-phosphate (R00847, EC 2.7.1.30). Catalysed by glycerol kinase: glpK (D4A81_11015).
* Links Glycerol and Glycerone. Glycerol + NAD+ <=> Glycerone + NADH + H+ (R01034, EC 1.1.1.6). Catalysed by glycerol dehydrogenase: D4A81_10960.
* Links D-Glyceraldehyde and D-Glycerate. D-Glyceraldehyde + NAD+ + H2O <=> D-Glycerate + NADH + H+ (R01752, EC 1.2.1.3). Catalysed by aldehyde dehydrogenase (NAD+): D4A81_01870, D4A81_05130.
* CDP-diacylglycerol <=> Phosphatidylserine. CDP-diacylglycerol + L-Serine <=> CMP + Phosphatidylserine (R01800, EC 2.7.8.8). Catalysed by CDP-diacylglycerol---serine O-phosphatidyltransferase: D4A81_01300.
* Phosphatidylserine <=> Phosphatidylethanolamine. Phosphatidylserine <=> Phosphatidylethanolamine + CO2 (R02055, EC 4.1.1.65). Catalysed by phosphatidylserine decarboxylase: D4A81_01305.
* Phosphatidate <=> CDP-diacylglycerol. CTP + Phosphatidate <=> Diphosphate + CDP-diacylglycerol (R01799, EC 2.7.7.41). Catalysed by phosphatidate cytidylyltransferase: D4A81_06020.
* Phosphatidate <=> 1-Acyl-sn-glycerol 3-phosphate. Phosphatidate + CoA <=> 1-Acyl-sn-glycerol 3-phosphate + Acyl-CoA (R02241, EC 2.3.1.51). Catalysed by 1-acyl-sn-glycerol-3-phosphate acyltransferase: D4A81_05735.
* L-Glutamate 5-semialdehyde <=> L-Glutamyl 5-phosphate. L-Glutamate 5-semialdehyde + Orthophosphate + NADP+ <=> L-Glutamyl 5-phosphate + NADPH + H+ (R03313, EC 1.2.1.41). Catalysed by glutamate-5-semialdehyde dehydrogenase: D4A81_10390.
* N-Acetyl-L-glutamate 5-semialdehyde <=> N-Acetyl-L-glutamate 5-phosphate. N-Acetyl-L-glutamate 5-semialdehyde + Orthophosphate + NADP+ <=> N-Acetyl-L-glutamate 5-phosphate + NADPH + H+ (R03443, EC 1.2.1.38). Catalysed by N-acetyl-gamma-glutamyl-phosphate reductase: D4A81_01515.
* sn-Glycerol 3-phosphate <=> Glycerone phosphate. sn-Glycerol 3-phosphate + NAD+ <=> Glycerone phosphate + NADH + H+ (R00842, EC 1.1.1.94). Catalysed by glycerol-3-phosphate dehydrogenase (NAD(P)+): D4A81_07320.
* sn-Glycerol 3-phosphate <=> Glycerone phosphate. sn-Glycerol 3-phosphate + NADP+ <=> Glycerone phosphate + NADPH + H+ (R00844, EC 1.1.1.94). Catalysed by glycerol-3-phosphate dehydrogenase (NAD(P)+): D4A81_07320.
* sn-Glycerol 3-phosphate <=> Glycerone phosphate. sn-Glycerol 3-phosphate + FAD <=> Glycerone phosphate + FADH2 (R00848, EC 1.1.5.3). Catalysed by glycerol-3-phosphate dehydrogenase: D4A81_11010.
* sn-Glycerol 3-phosphate <=> 1-Acyl-sn-glycerol 3-phosphate. Acyl phosphate + sn-Glycerol 3-phosphate <=> 1-Acyl-sn-glycerol 3-phosphate + Orthophosphate (R12241, EC 2.3.1.275). Catalysed by acyl phosphate:glycerol-3-phosphate acyltransferase: plsY (D4A81_07325).
* D-Ribulose 5-phosphate <=> D-Xylulose 5-phosphate (R01529, EC 5.1.3.1). Catalysed by ribulose-phosphate 3-epimerase: rpe (D4A81_03855).
* D-Fructose 6-phosphate <=> D-Fructose 1,6-bisphosphate. ATP + D-Fructose 6-phosphate <=> ADP + D-Fructose 1,6-bisphosphate (R00756, EC 2.7.1.11). Catalysed by 6-phosphofructokinase 1: pfkA (D4A81_13000); ATP-dependent phosphofructokinase / diphosphate-dependent phosphofructokinase: D4A81_00640, D4A81_08145.
* D-Fructose 1,6-bisphosphate <=> Glycerone phosphate + D-Glyceraldehyde 3-phosphate (R01068, EC 4.1.2.13). Catalysed by fructose-bisphosphate aldolase, class II: fba (D4A81_05460), D4A81_11570, D4A81_12735.
* D-Glyceraldehyde 3-phosphate <=> Glycerone phosphate (R01015, EC 5.3.1.1). Catalysed by triosephosphate isomerase (TIM): D4A81_00235.
* D-Glyceraldehyde 3-phosphate <=> 3-Phospho-D-glyceroyl phosphate. D-Glyceraldehyde 3-phosphate + Orthophosphate + NAD+ <=> 3-Phospho-D-glyceroyl phosphate + NADH + H+ (R01061, EC 1.2.1.12). Catalysed by glyceraldehyde 3-phosphate dehydrogenase (phosphorylating): gap (D4A81_00245).
* D-Glyceraldehyde 3-phosphate + D-Fructose 6-phosphate <=> D-Erythrose 4-phosphate + D-Xylulose 5-phosphate. D-Fructose 6-phosphate + D-Glyceraldehyde 3-phosphate <=> D-Erythrose 4-phosphate + D-Xylulose 5-phosphate (R01067, EC 2.2.1.1). Catalysed by transketolase: tkt (D4A81_07695).
* D-Glyceraldehyde 3-phosphate + Sedoheptulose 7-phosphate <=> D-Xylulose 5-phosphate + D-Ribose 5-phosphate. Sedoheptulose 7-phosphate + D-Glyceraldehyde 3-phosphate <=> D-Ribose 5-phosphate + D-Xylulose 5-phosphate (R01641, EC 2.2.1.1). Catalysed by transketolase: tkt.
* D-Ribose 5-phosphate <=> 5-Phospho-alpha-D-ribose 1-diphosphate. ATP + D-Ribose 5-phosphate <=> AMP + 5-Phospho-alpha-D-ribose 1-diphosphate (R01049, EC 2.7.6.1). Catalysed by ribose-phosphate pyrophosphokinase: D4A81_03110, D4A81_07425.
* D-Ribose 5-phosphate <=> D-Ribulose 5-phosphate (R01056, EC 5.3.1.6). Catalysed by ribose 5-phosphate isomerase B: rpiB (D4A81_02020).
* D-Glyceraldehyde 3-phosphate + Sedoheptulose 7-phosphate <=> D-Erythrose 4-phosphate + D-Fructose 6-phosphate. Sedoheptulose 7-phosphate + D-Glyceraldehyde 3-phosphate <=> D-Erythrose 4-phosphate + D-Fructose 6-phosphate (R08575, EC 2.2.1.2). Catalysed by transaldolase: fsa (D4A81_07705).
* D-Fructose 6-phosphate <=> D-Fructose 1,6-bisphosphate. D-Fructose 1,6-bisphosphate + H2O <=> D-Fructose 6-phosphate + Orthophosphate (R00762, EC 3.1.3.11). Catalysed by fructose-1,6-bisphosphatase III: D4A81_05515.
* D-Fructose 6-phosphate <=> D-Fructose 1,6-bisphosphate. Diphosphate + D-Fructose 6-phosphate <=> Orthophosphate + D-Fructose 1,6-bisphosphate (R00764, EC 2.7.1.90). Catalysed by ATP-dependent phosphofructokinase / diphosphate-dependent phosphofructokinase: D4A81_00640, D4A81_08145.
* Indole <=> L-Tryptophan. L-Serine + Indole <=> L-Tryptophan + H2O (R00674, EC 4.2.1.20). Catalysed by tryptophan synthase alpha chain: D4A81_12415; tryptophan synthase beta chain: trpB; tryptophan synthase beta chain: D4A81_11495.
* meso-2,6-Diaminoheptanedioate <=> L-2-Amino-6-oxoheptanedioate. meso-2,6-Diaminoheptanedioate + NADP+ + H2O <=> L-2-Amino-6-oxoheptanedioate + Ammonia + NADPH + H+ (R02755, EC 1.4.1.16). Catalysed by diaminopimelate dehydrogenase: D4A81_06550.
* Prephenate <=> 3-(4-Hydroxyphenyl)pyruvate. Prephenate + NAD+ <=> 3-(4-Hydroxyphenyl)pyruvate + CO2 + NADH + H+ (R01728, EC 1.3.1.12). Catalysed by prephenate dehydrogenase: D4A81_04595.
* Isocitrate <=> Oxalosuccinate. Isocitrate + NADP+ <=> Oxalosuccinate + NADPH + H+ (R01899, EC 1.1.1.42). Catalysed by isocitrate dehydrogenase: D4A81_08270.
* Oxalosuccinate <=> 2-Oxoglutarate. Oxalosuccinate <=> 2-Oxoglutarate + CO2 (R00268, EC 1.1.1.42). Catalysed by isocitrate dehydrogenase: D4A81_08270.
* (S)-Malate <=> Fumarate. (S)-Malate <=> Fumarate + H2O (R01082, EC 4.2.1.2). Catalysed by fumarate hydratase, class II: fumC (D4A81_12270).
* D-Glucose 1-phosphate <=> alpha-D-Glucose 6-phosphate (R00959, EC 5.4.2.2). Catalysed by phosphoglucomutase: D4A81_04015.
* alpha-D-Glucose 6-phosphate <=> beta-D-Glucose 6-phosphate (R02739, EC 5.3.1.9). Catalysed by glucose-6-phosphate isomerase: D4A81_00970.
* D-Glucono-1,5-lactone 6-phosphate <=> 6-Phospho-D-gluconate. D-Glucono-1,5-lactone 6-phosphate + H2O <=> 6-Phospho-D-gluconate (R02035, EC 3.1.1.31). Catalysed by 6-phosphogluconolactonase: D4A81_02885.
* alpha-D-Glucose 6-phosphate <=> beta-D-Fructose 6-phosphate (R02740, EC 5.3.1.9). Catalysed by glucose-6-phosphate isomerase: D4A81_00970.
* alpha-D-Glucose 6-phosphate <=> D-Fructose 6-phosphate (R13199, EC 5.3.1.9). Catalysed by glucose-6-phosphate isomerase: D4A81_00970.
* D-Glucose 1-phosphate <=> D-Glucose 6-phosphate (R08639, EC 5.4.2.2). Catalysed by phosphoglucomutase: D4A81_04015.
* D-Glucose 6-phosphate <=> D-Glucose. ATP + D-Glucose <=> ADP + D-Glucose 6-phosphate (R00299, EC 2.7.1.2). Catalysed by glucokinase: D4A81_00990.
* D-Glucose 6-phosphate <=> D-Fructose 6-phosphate (R00771, EC 5.3.1.9). Catalysed by glucose-6-phosphate isomerase: D4A81_00970.
* Starch <=> D-Glucose 1-phosphate. Starch + Orthophosphate <=> Amylose + D-Glucose 1-phosphate (R02111, EC 2.4.1.1). Catalysed by glycogen phosphorylase: D4A81_04705, glgP (D4A81_06690); 4-alpha-glucanotransferase: malQ (D4A81_06685), malQ (D4A81_12565); pullulanase: pulA (D4A81_06700).
* Starch <=> Maltose + Dextrin. Starch <=> Dextrin + Maltose (R02112, EC 3.2.1.133). Catalysed by cyclomaltodextrinase / maltogenic alpha-amylase / neopullulanase: D4A81_02895, D4A81_06695.
* Maltodextrin <=> Maltose. Maltodextrin + H2O <=> Maltose (R11262, EC 3.2.1.133). Catalysed by cyclomaltodextrinase / maltogenic alpha-amylase / neopullulanase: D4A81_02895, D4A81_06695.
* L-Homoserine <=> O-Succinyl-L-homoserine. Succinyl-CoA + L-Homoserine <=> CoA + O-Succinyl-L-homoserine (R01777, EC 2.3.1.46). Catalysed by homoserine O-succinyltransferase/O-acetyltransferase: metA (D4A81_02880).
* O-Succinyl-L-homoserine <=> Succinate + L-Cystathionine. O-Succinyl-L-homoserine + L-Cysteine <=> L-Cystathionine + Succinate (R03260, EC 2.5.1.48). Catalysed by cystathionine gamma-synthase: D4A81_01645.
* L-Threonine <=> Glycine. L-Threonine <=> Glycine + Acetaldehyde (R00751, EC 4.1.2.48). Catalysed by threonine aldolase: D4A81_01270.
* L-Threonine <=> 2-Oxobutanoate. L-Threonine <=> 2-Oxobutanoate + Ammonia (R00996, EC 4.3.1.19). Catalysed by threonine dehydratase: D4A81_08070.
* Aminofructose 6-phosphate <=> Iminoerythrose 4-phosphate. Aminofructose 6-phosphate + D-Ribose 5-phosphate <=> Iminoerythrose 4-phosphate + Sedoheptulose 7-phosphate (R06590, EC 2.2.1.1). Catalysed by transketolase: tkt.
* AMP <=> ADP. ATP + AMP <=> 2 ADP (R00127, EC 2.7.4.3). Catalysed by adenylate kinase: D4A81_03495.
* IMP <=> 1-(5'-Phosphoribosyl)-5-formamido-4-imidazolecarboxamide. IMP + H2O <=> 1-(5'-Phosphoribosyl)-5-formamido-4-imidazolecarboxamide (R01127, EC 3.5.4.10). Catalysed by phosphoribosylaminoimidazolecarboxamide formyltransferase / IMP cyclohydrolase: D4A81_06425; IMP cyclohydrolase: D4A81_06430.
* IMP <=> Xanthosine 5'-phosphate. IMP + NAD+ + H2O <=> Xanthosine 5'-phosphate + NADH + H+ (R01130, EC 1.1.1.205). Catalysed by IMP dehydrogenase: guaB (D4A81_03070).
* Xanthosine 5'-phosphate <=> Xanthine. Xanthosine 5'-phosphate + Diphosphate <=> Xanthine + 5-Phospho-alpha-D-ribose 1-diphosphate (R02142, EC 2.4.2.22, 2.4.2.8). Catalysed by hypoxanthine phosphoribosyltransferase: hpt (D4A81_01140); xanthine phosphoribosyltransferase: D4A81_12695.
* Xanthosine <=> Xanthine. Xanthosine + Orthophosphate <=> Xanthine + alpha-D-Ribose 1-phosphate (R02297, EC 2.4.2.1). Catalysed by purine-nucleoside phosphorylase: D4A81_07605.
* L-Asparagine <=> L-Aspartate. ATP + L-Aspartate + Ammonia <=> AMP + Diphosphate + L-Asparagine (R00483, EC 6.3.1.1). Catalysed by aspartate--ammonia ligase: D4A81_01125.
* L-Asparagine <=> L-Aspartate. L-Asparagine + H2O <=> L-Aspartate + Ammonia (R00485, EC 3.5.1.1). Catalysed by L-asparaginase: D4A81_05920.
* (S)-Lactate <=> Pyruvate. (S)-Lactate + NAD+ <=> Pyruvate + NADH + H+ (R00703, EC 1.1.1.27). Catalysed by L-lactate dehydrogenase: D4A81_03320.
* Ethanol <=> Acetaldehyde. Ethanol + NAD+ <=> Acetaldehyde + NADH + H+ (R00754, EC 1.1.1.1). Catalysed by acetaldehyde dehydrogenase / alcohol dehydrogenase: D4A81_10750.
* 5-Phosphoribosylamine <=> 5-Phospho-alpha-D-ribose 1-diphosphate. 5-Phosphoribosylamine + Diphosphate + L-Glutamate <=> L-Glutamine + 5-Phospho-alpha-D-ribose 1-diphosphate + H2O (R01072, EC 2.4.2.14). Catalysed by amidophosphoribosyltransferase: D4A81_07690.
* L-Leucine <=> 4-Methyl-2-oxopentanoate. L-Leucine + 2-Oxoglutarate <=> 4-Methyl-2-oxopentanoate + L-Glutamate (R01090, EC 2.6.1.42). Catalysed by branched-chain amino acid aminotransferase: D4A81_07435.
* Butanoyl-CoA <=> Crotonoyl-CoA. Butanoyl-CoA + FAD <=> FADH2 + Crotonoyl-CoA (R01175, EC 1.3.8.1). Catalysed by butyryl-CoA dehydrogenase: D4A81_03350, D4A81_11715, D4A81_12765.
* alpha-D-Glucose <=> beta-D-Glucose (R01602, EC 5.1.3.3). Catalysed by aldose 1-epimerase: D4A81_05490.
* beta-D-Glucose <=> beta-D-Glucose 6-phosphate. ATP + beta-D-Glucose <=> ADP + beta-D-Glucose 6-phosphate (R01600, EC 2.7.1.2). Catalysed by glucokinase: D4A81_00990.
* Apo-[acyl-carrier protein] <=> Acyl-carrier protein. CoA + Apo-[acyl-carrier protein] <=> Adenosine 3',5'-bisphosphate + Acyl-carrier protein (R01625, EC 2.7.8.7). Catalysed by holo-[acyl-carrier protein] synthase: acpS (D4A81_06325).
* alpha-D-Glucose <=> alpha-D-Glucose 6-phosphate. ATP + alpha-D-Glucose <=> ADP + alpha-D-Glucose 6-phosphate (R01786, EC 2.7.1.2). Catalysed by glucokinase: D4A81_00990.
* N-Acetylornithine <=> N-Acetyl-L-glutamate 5-semialdehyde. N-Acetylornithine + 2-Oxoglutarate <=> N-Acetyl-L-glutamate 5-semialdehyde + L-Glutamate (R02283, EC 2.6.1.11). Catalysed by acetylornithine/N-succinyldiaminopimelate aminotransferase: D4A81_01535.
* Prunasin <=> Mandelonitrile. Prunasin + H2O <=> Mandelonitrile + D-Glucose (R02558, EC 3.2.1.21). Catalysed by beta-glucosidase: D4A81_01975, D4A81_01985, D4A81_11510.
* Prunasin <=> Amygdalin. Prunasin + D-Glucose <=> Amygdalin + H2O (R02985, EC 3.2.1.21). Catalysed by beta-glucosidase: D4A81_01975, D4A81_01985, D4A81_11510.
* (S)-3-Hydroxybutanoyl-CoA <=> Crotonoyl-CoA. (S)-3-Hydroxybutanoyl-CoA <=> Crotonoyl-CoA + H2O (R03026, EC 4.2.1.150). Catalysed by short-chain-enoyl-CoA hydratase: D4A81_03345, D4A81_11725, D4A81_12780.
* (S)-2-Methylbutanoyl-CoA <=> 2-Methylbut-2-enoyl-CoA. (S)-2-Methylbutanoyl-CoA + Acceptor <=> 2-Methylbut-2-enoyl-CoA + Reduced acceptor (R03172, EC 1.3.8.1). Catalysed by butyryl-CoA dehydrogenase: D4A81_03350, D4A81_11715, D4A81_12765.
* 5-Phosphoribosylamine <=> 5'-Phosphoribosylglycinamide. ATP + 5-Phosphoribosylamine + Glycine <=> ADP + Orthophosphate + 5'-Phosphoribosylglycinamide (R04144, EC 6.3.4.13). Catalysed by phosphoribosylamine---glycine ligase: purD (D4A81_03065).
* 5'-Phosphoribosylglycinamide <=> 5'-Phosphoribosyl-N-formylglycinamide. 10-Formyltetrahydrofolate + 5'-Phosphoribosylglycinamide <=> Tetrahydrofolate + 5'-Phosphoribosyl-N-formylglycinamide (R04325, EC 2.1.2.2). Catalysed by phosphoribosylglycinamide formyltransferase 1: D4A81_03060.
* 5'-Phosphoribosyl-N-formylglycinamide <=> 2-(Formamido)-N1-(5'-phosphoribosyl)acetamidine. ATP + 5'-Phosphoribosyl-N-formylglycinamide + L-Glutamine + H2O <=> ADP + Orthophosphate + 2-(Formamido)-N1-(5'-phosphoribosyl)acetamidine + L-Glutamate (R04463, EC 6.3.5.3). Catalysed by phosphoribosylformylglycinamidine synthase: D4A81_08140.
* 2-(Formamido)-N1-(5'-phosphoribosyl)acetamidine <=> Aminoimidazole ribotide. ATP + 2-(Formamido)-N1-(5'-phosphoribosyl)acetamidine <=> ADP + Orthophosphate + Aminoimidazole ribotide (R04208, EC 6.3.3.1). Catalysed by phosphoribosylformylglycinamidine cyclo-ligase: D4A81_03055.
* 5-Carboxyamino-1-(5-phospho-D-ribosyl)imidazole <=> 1-(5-Phospho-D-ribosyl)-5-amino-4-imidazolecarboxylate (R07405, EC 5.4.99.18). Catalysed by 5-(carboxyamino)imidazole ribonucleotide mutase: purE (D4A81_03050).
* 1-(5-Phospho-D-ribosyl)-5-amino-4-imidazolecarboxylate <=> 1-(5'-Phosphoribosyl)-5-amino-4-(N-succinocarboxamide)-imidazole. ATP + 1-(5-Phospho-D-ribosyl)-5-amino-4-imidazolecarboxylate + L-Aspartate <=> ADP + Orthophosphate + 1-(5'-Phosphoribosyl)-5-amino-4-(N-succinocarboxamide)-imidazole (R04591, EC 6.3.2.6). Catalysed by phosphoribosylaminoimidazole-succinocarboxamide synthase: D4A81_03875.
* 1-(5'-Phosphoribosyl)-5-amino-4-(N-succinocarboxamide)-imidazole <=> 1-(5'-Phosphoribosyl)-5-amino-4-imidazolecarboxamide. 1-(5'-Phosphoribosyl)-5-amino-4-(N-succinocarboxamide)-imidazole <=> Fumarate + 1-(5'-Phosphoribosyl)-5-amino-4-imidazolecarboxamide (R04559, EC 4.3.2.2). Catalysed by adenylosuccinate lyase: D4A81_03880.
* 1-(5'-Phosphoribosyl)-5-amino-4-imidazolecarboxamide <=> 1-(5'-Phosphoribosyl)-5-formamido-4-imidazolecarboxamide. 10-Formyltetrahydrofolate + 1-(5'-Phosphoribosyl)-5-amino-4-imidazolecarboxamide <=> Tetrahydrofolate + 1-(5'-Phosphoribosyl)-5-formamido-4-imidazolecarboxamide (R04560, EC 2.1.2.3). Catalysed by phosphoribosylaminoimidazolecarboxamide formyltransferase / IMP cyclohydrolase: D4A81_06425.
* D-Fructose <=> D-Fructose 6-phosphate. ATP + D-Fructose <=> ADP + D-Fructose 6-phosphate (R00760, EC 2.7.1.4). Catalysed by fructokinase: D4A81_03970.
* Sucrose <=> D-Fructose. Sucrose + H2O <=> D-Fructose + D-Glucose (R00801, EC 3.2.1.20, 3.2.1.26). Catalysed by alpha-glucosidase: D4A81_01150, D4A81_07155, D4A81_07160; beta-fructofuranosidase: D4A81_12110, D4A81_13030.

[Other genes on the map]
* D4A81_10370: pyruvate, phosphate dikinase [K01006; EC 2.7.9.1]
* plsX (D4A81_08095): phosphate acyltransferase PlsX [K03621; EC 2.3.1.274]

[Modules complete in this genome]
* Valine/isoleucine biosynthesis, pyruvate => valine / 2-oxobutanoate => isoleucine (M00019)
* Cysteine biosynthesis, serine => cysteine (M00021)
* Tryptophan biosynthesis, chorismate => tryptophan (M00023)
* Leucine biosynthesis, 2-oxoisovalerate => 2-oxoisocaproate (M00432)
* dTDP-L-Rha biosynthesis, Glc-1P => dTDP-L-Rha (M00793)
